alpha-Linolenic acid metabolism in Dickeya dadantii (strain 3937)
Subsystem of Path2Models BMID000000141908, a genome-scale metabolic model of Dickeya dadantii (strain 3937). It holds 12 reactions and 9 genes.
The model assigns no subsystems; reactions are grouped by the KEGG pathway of their KEGG reaction, so a group may be only a fragment of its pathway. Arrows are two-way because the pipeline did not curate directions.

reaction | equation | compartment | EC | gene rule | PMID
MNXR17658_i: R07899 | CoA + OPC4-3-ketoacyl-CoA ⇌ acetyl-CoA(4-) + jasmonoyl-CoA | intracellular | 2.3.1.16 | Dda3937_02076 or MetaCyc_GHFQ_3194_MONOMER or MetaCyc_GHFQ_4404_MONOMER | -
MNXR60559_i: R07902 | H2O + jasmonoyl-CoA ⇌ H(+) + CoA + (+)-7-iso-jasmonate | intracellular | 3.1.2.20, 3.2.1.- | MetaCyc_GHFQ_1225_MONOMER | -
MNXR17654_i: R07895 | CoA + OPC6-3-ketoacyl-CoA ⇌ acetyl-CoA(4-) + OPC4-CoA | intracellular | 2.3.1.16 | Dda3937_02076 or MetaCyc_GHFQ_3194_MONOMER or MetaCyc_GHFQ_4404_MONOMER | -
MNXR17650_i: R07891 | CoA + OPC8-3-ketoacyl-CoA ⇌ acetyl-CoA(4-) + OPC6-CoA | intracellular | 2.3.1.16 | Dda3937_02076 or MetaCyc_GHFQ_3194_MONOMER or MetaCyc_GHFQ_4404_MONOMER | -
MNXR48832_i: R07859 | alpha-linolenate + 1-acylglycerophosphocholine ⇌ a 1,2-diacyl-sn-glycero-3-phosphocholine + H2O | intracellular | 3.1.1.4 | Dda3937_00307 or MetaCyc_GHFQ_1495_MONOMER | -
MNXR60536_i: R07860 | 2-acylglycerophosphocholine + alpha-linolenate ⇌ a 1,2-diacyl-sn-glycero-3-phosphocholine + H2O | intracellular | 3.1.1.32 | Dda3937_00307 | -
MNXR17657_i: R07898 | H(+) + NADH(2-) + OPC4-3-ketoacyl-CoA ⇌ OPC4-3-hydroxyacyl-CoA + NAD(+) | intracellular | 1.1.1.211, 1.1.1.35 | MetaCyc_GHFQ_3193_MONOMER or MetaCyc_GHFQ_4403_MONOMER | -
MNXR17656_i: R07897 | H2O + OPC4-trans-2-enoyl-CoA ⇌ OPC4-3-hydroxyacyl-CoA | intracellular | 4.2.1.17, 4.2.1.74 | MetaCyc_GHFQ_959_MONOMER | -
MNXR17653_i: R07894 | H(+) + NADH(2-) + OPC6-3-ketoacyl-CoA ⇌ OPC6-3-hydroxyacyl-CoA + NAD(+) | intracellular | 1.1.1.211, 1.1.1.35 | MetaCyc_GHFQ_3193_MONOMER or MetaCyc_GHFQ_4403_MONOMER | -
MNXR17652_i: R07893 | H2O + OPC6-trans-2-enoyl-CoA ⇌ OPC6-3-hydroxyacyl-CoA | intracellular | 4.2.1.17, 4.2.1.74 | MetaCyc_GHFQ_959_MONOMER | -
MNXR17649_i: R07890 | H(+) + NADH(2-) + OPC8-3-ketoacyl-CoA ⇌ OPC8-3-hydroxyacyl-CoA + NAD(+) | intracellular | 1.1.1.211, 1.1.1.35 | MetaCyc_GHFQ_3193_MONOMER or MetaCyc_GHFQ_4403_MONOMER | -
MNXR17648_i: R07889 | H2O + OPC8-trans-2-enoyl-CoA ⇌ OPC8-3-hydroxyacyl-CoA | intracellular | 4.2.1.17, 4.2.1.74 | MetaCyc_GHFQ_959_MONOMER | -